One subsystem of CP008896 (sDiegoMart/coralme), a genome-scale metabolic model of an organism or community that the file does not name: 31 reactions and 34 genes.
The model file names no subsystems; reactions are grouped by the subsystem or pathway that their identifiers have in BiGG, VMH, KEGG or MetaCyc, so a group may be only a fragment of its pathway.

- H2O + N2-Acetyl-L-ornithine → Acetate + Ornithine in the cytosol. Acetylornithine deacetylase (EC 3.5.1.14, 3.5.1.16, 2.3.1.1, 2.3.1.35), encoded by G_PA14_68770 or G_PA14_57210.
- Ornithine + Carbamoyl phosphate ⇌ Phosphate + H+ + L-Citrulline in the cytosol. Ornithine carbamoyltransferase (EC 2.1.3.3), encoded by G_PA14_18610 and G_PA14_68340.
- ATP + L-Aspartate + L-Citrulline → H+ + AMP + Diphosphate + N(omega)-(L-Arginino)succinate in the cytosol. Argininosuccinate synthase (EC 6.3.4.5), encoded by G_PA14_18740.
- N(omega)-(L-Arginino)succinate ⇌ Fumarate + L-Arginine in the cytosol. Argininosuccinate lyase (EC 4.3.2.1), encoded by G_PA14_69500.
- H+ + L-Arginine → CO2 + Agmatine in the cytosol. Arginine decarboxylase (EC 4.1.1.19), encoded by G_PA14_63990 or G_PA14_41020.
- Succinyl-CoA + L-Arginine → H+ + Coenzyme A + N2-Succinyl-L-arginine in the cytosol. Arginine succinyltransferase (EC 2.3.1.109), encoded by G_PA14_52690 and G_PA14_52700.
- 2 H2O + 2 H+ + N2-Succinyl-L-arginine → 2 Ammonium + CO2 + N2-Succinyl-L-ornithine in the cytosol. Succinylarginine dihydrolase (EC 3.5.3.23), encoded by G_PA14_52660.
- 2-Oxoglutarate + N2-Succinyl-L-ornithine → L-Glutamate + N2-Succinyl-L-glutamate 5-semialdehyde in the cytosol. Succinylornithine transaminase (EC 2.6.1.81, 2.6.1.11, 2.6.1.17), encoded by G_PA14_52720.
- L-Glutamate + Acetyl-CoA → H+ + Coenzyme A + N-Acetyl-L-glutamate in the cytosol. N-acetylglutamate synthase (EC 2.3.1.1, 2.3.1.35), encoded by G_PA14_68740 or G_PA14_57210.
- ATP + N-Acetyl-L-glutamate → ADP + N-Acetyl-L-glutamyl 5-phosphate in the cytosol. Acetylglutamate kinase (EC 2.7.2.8), encoded by G_PA14_70280.
- Phosphate + Nicotinamide adenine dinucleotide phosphate + N-Acetyl-L-glutamate 5-semialdehyde ⇌ H+ + Nicotinamide adenine dinucleotide phosphate - reduced + N-Acetyl-L-glutamyl 5-phosphate in the cytosol. N-acetyl-g-glutamyl-phosphate reductase (EC 1.2.1.38), encoded by G_PA14_08480.
- 2-Oxoglutarate + N2-Acetyl-L-ornithine ⇌ L-Glutamate + N-Acetyl-L-glutamate 5-semialdehyde in the cytosol. Acetylornithine transaminase (EC 2.6.1.11, 2.6.1.17), encoded by G_PA14_52720.
- H2O + N-Acetyl-L-glutamate 5-semialdehyde → Acetate + L-Glutamate 5-semialdehyde in the cytosol. N-acetylornithine deacetylase (EC 3.5.1.16), encoded by G_PA14_68770 or G_PA14_71180.
- L-Glutamate 5-semialdehyde → H2O + H+ + 1-Pyrroline-5-carboxylate in the cytosol. L-glutamate 5-semialdehyde dehydratase (spontaneous), encoded by G_PA_s0001.
- 2 H+ + Nicotinamide adenine dinucleotide phosphate - reduced + 1-Pyrroline-5-carboxylate → Nicotinamide adenine dinucleotide phosphate + L-Proline in the cytosol. Pyrroline-5-carboxylate reductase (EC 1.5.1.2), encoded by G_PA14_05150.
- ATP + L-Glutamate → ADP + L-Glutamate 5-phosphate in the cytosol. Glutamate 5-kinase (EC 2.7.2.11), encoded by G_PA14_60420.
- H+ + Nicotinamide adenine dinucleotide phosphate - reduced + L-Glutamate 5-phosphate → Phosphate + Nicotinamide adenine dinucleotide phosphate + L-Glutamate 5-semialdehyde in the cytosol. Glutamate-5-semialdehyde dehydrogenase (EC 1.2.1.41), encoded by G_PA14_12010.
- L-Glutamate + 2-keto-4-methylthiobutyrate → 2-Oxoglutarate + L-Methionine in the cytosol. 2-keto-4-methylthiobutyrate transamination (EC 2.6.1.5, 2.6.1.57, 2.6.1.-), encoded by G_PA14_14940.
- 2-Oxoglutarate + 4-Aminobutanoate → L-Glutamate + Succinic semialdehyde in the cytosol. 4-aminobutyrate transaminase (EC 2.6.1.19, 2.6.1.22), encoded by G_PA14_03450.
- H2O + Nicotinamide adenine dinucleotide phosphate + Succinic semialdehyde → 2 H+ + Nicotinamide adenine dinucleotide phosphate - reduced + Succinate in the cytosol. Succinate-semialdehyde dehydrogenase (NADP) (EC 1.2.1.16, 1.2.1.79, 1.2.1.20), encoded by G_PA14_03430.
- 2-Oxoglutarate + Putrescine → L-Glutamate + 4-Aminobutanal in the cytosol. Putrescine Transaminase (EC 2.6.1.29, 2.6.1.82, 2.6.1.-), encoded by G_PA14_03900.
- H2O + Nicotinamide adenine dinucleotide + 4-Aminobutanal → 2 H+ + Nicotinamide adenine dinucleotide - reduced + 4-Aminobutanoate in the cytosol. Aminobutyraldehyde dehydrogenase (EC 1.2.1.-, 1.2.1.19, 1.2.1.3, 1.2.1.54), encoded by G_PA14_70140.
- H2O + Nicotinamide adenine dinucleotide + N2-Succinyl-L-glutamate 5-semialdehyde → 2 H+ + Nicotinamide adenine dinucleotide - reduced + N2-Succinyl-L-glutamate in the cytosol. Succinylglutamic semialdehyde dehydrogenase (EC 1.2.1.71), encoded by G_PA14_52670.
- H2O + N2-Succinyl-L-glutamate → L-Glutamate + Succinate in the cytosol. Succinylglutamate desuccinylase (EC 3.5.1.96), encoded by G_PA14_52630.
- H2O + L-Arginine → Ornithine + Urea in the cytosol. L-Arginine amidinohydrolase (EC 3.5.3.17, 3.5.3.8, 3.5.3.7), encoded by G_PA14_46070.
- H+ + Ornithine → CO2 + Putrescine in the cytosol. Ornithine Decarboxylase (EC 4.1.1.17), encoded by G_PA14_58630.
- H2O + L-Prolinylglycine → Glycine + L-Proline in the cytosol. Aminopeptidase (pro-gly) (EC 3.4.11.1, 3.4.11.2), encoded by G_PA14_14470 or G_PA14_24270.
- H2O + Nicotinamide adenine dinucleotide + 4-Guanidinobutanal → 2 H+ + Nicotinamide adenine dinucleotide - reduced + 4 Guanidinobutanoate in the cytosol. 4 Guanidinobutanoate (EC 1.2.1.54, 1.2.1.-), encoded by G_PA14_70140.
- H2O + 4 Guanidinobutanoate → 4-Aminobutanoate + Urea in the cytosol. 4-Guanidinobutanoate amidinohydrolase (EC 3.5.3.7), encoded by G_PA14_46070.
- 5-Methylthio-5-deoxy-D-ribose 1-phosphate ⇌ 5-Methylthio-5-deoxy-D-ribulose 1-phosphate in the cytosol. 5-methylthioribose-1-phosphate isomerase (EC 5.3.1.23), encoded by G_PA14_23250.
- 2 ATP + H2O + Bicarbonate + L-Glutamine → 2 ADP + L-Glutamate + Phosphate + 2 H+ + Carbamoyl phosphate in the cytosol. Carbamoyl-phosphate synthase (glutamine-hydrolysing) (EC 6.3.5.5), encoded by G_PA14_62910 and G_PA14_62930.

Genes: G_PA14_03450, G_PA14_70140, G_PA14_70280, G_PA14_68740, G_PA14_57210, G_PA14_68770, G_PA14_52720, G_PA14_08480, G_PA14_14470, G_PA14_24270, G_PA14_63990, G_PA14_41020, G_PA14_69500, G_PA14_18740, G_PA14_52690, G_PA14_52700, G_PA_s0001, G_PA14_12010, G_PA14_60420, G_PA14_46070, G_PA14_23250, G_PA14_71180, G_PA14_18610, G_PA14_68340, G_PA14_58630, G_PA14_05150, G_PA14_03900, G_PA14_52660, G_PA14_52630, G_PA14_52670, G_PA14_03430, G_PA14_62910, G_PA14_62930, G_PA14_14940

Subsystem: Arginine and proline metabolism